iCTH669 (maranasgroup/ctRBA): Central Metabolism
Organism: an organism or community that the file does not name
3 reactions and 12 genes.
The model file names no subsystems; reactions are grouped by the subsystem or pathway that their identifiers have in BiGG, VMH, KEGG or MetaCyc, so a group may be only a fragment of its pathway.

- AMP_c + H plus c + Phosphoenolpyruvate_c + PPi_c → ATP_c + Phosphate_c + Pyruvate_c in the cytosol. Pyruvate,phosphate dikinase (EC 2.7.9.1), encoded by GenBank_pyruvate,_phosphate_dikinase_Clo1313_0949.
- CoA_c + 2 Oxidizedferredoxin_c + Pyruvate_c → Acetyl CoA c + CO2_c + 2 Reducedferredoxin_c + H plus c in the cytosol. Pyruvate-ferredoxin oxidoreductase (EC 1.2.7.1, 1.2.7.-), encoded by (GenBank_pyruvate/ketoisovalerate_oxidoreductase,_gamma_subunit_Clo1313_0020 and GenBank_pyruvate_ferredoxin/flavodoxin_oxidoreductase,_delta_subunit_Clo1313_0021 and GenBank_pyruvate_flavodoxin/ferredoxin_oxidoreductase_domain_protein_Clo1313_0022 and GenBank_thiamine_pyrophosphate_TPP__binding_domain__containing_protein_Clo1313_0023) or (GenBank_pyruvate/ketoisovalerate_oxidoreductase,_gamma_subunit_Clo1313_0382 and GenBank_pyruvate_ferredoxin/flavodoxin_oxidoreductase,_delta_subunit_Clo1313_0383 and GenBank_pyruvate_flavodoxin/ferredoxin_oxidoreductase_domain_protein_Clo1313_0384 and GenBank_thiamine_pyrophosphate_TPP__binding_domain__containing_protein_Clo1313_0385).
- 3 Hydroxypropanal c + H plus c + NADH_c → 1 3 Propanediol c + NAD_c in the cytosol. 1,3-propanediol dehydrogenase (EC 1.1.1.202), encoded by GenBank_iron__containing_alcohol_dehydrogenase_Clo1313_1827 or GenBank_iron__containing_alcohol_dehydrogenase_Clo1313_1798 or GenBank_iron__containing_alcohol_dehydrogenase_Clo1313_2130.